AGORA2 Yersinia enterocolitica NFO: Terpenoid backbone biosynthesis
Organism: Yersinia enterocolitica NFO
19 reactions and 19 genes.

1. 1-deoxy-D-xylulose 5-phosphate synthase (DXPS), EC 4.1.3.37
   Glyceraldehyde 3-phosphate + H+ + Pyruvate => CO2 + 1-deoxy-D-xylulose 5-phosphate  (cytosol)
   Genes: NFO_RS16375 or WP_019081314.1

2. 1-deoxy-D-xylulose reductoisomerase, reversible (DXPRIr), EC 1.1.1.267
   1-deoxy-D-xylulose 5-phosphate + H+ + NADPH <=> 2-C-methyl-D-erythritol 4-phosphate + NADP+  (cytosol)
   Genes: NFO_RS00150 or WP_019078905.1

3. 2-C-methyl-D-erythritol 4-phosphate cytidylyltransferase (MEPCT), EC 2.7.7.60
   2-C-methyl-D-erythritol 4-phosphate + CTP + H+ => 4-(cytidine 5-diphospho)-2-C-methyl-D-erythritol + Diphosphate  (cytosol)
   Genes: NFO_RS10360 or WP_019080443.1

4. 4-(cytidine 5-diphospho)-2-C-methyl-D-erythritol kinase (CDPMEK), EC 2.7.1.148
   4-(cytidine 5-diphospho)-2-C-methyl-D-erythritol + ATP => 2-phospho-4-(cytidine 5-diphospho)-2-C-methyl-D-erythritol + ADP + H+  (cytosol)
   Genes: NFO_RS04955

5. 2-C-methyl-D-erythritol 2,4-cyclodiphosphate synthase (MECDPS), EC 4.6.1.12
   2-phospho-4-(cytidine 5-diphospho)-2-C-methyl-D-erythritol => 2-C-methyl-D-erythritol 2,4-cyclodiphosphate + CMP  (cytosol)
   Genes: NFO_RS10355 or WP_005167293.1

6. 2C-methyl-D-erythritol 2,4 cyclodiphosphate dehydratase (MECDPDH2), EC 1.17.7.1
   2-C-methyl-D-erythritol 2,4-cyclodiphosphate + NADH => 1-hydroxy-2-methyl-2-(E)-butenyl 4-diphosphate + H2O + NAD+  (cytosol)
   Genes: NFO_RS19840

7. 1-hydroxy-2-methyl-2-(E)-butenyl 4-diphosphate reductase (dmpp) (DMPPS), EC 1.17.1.2
   1-hydroxy-2-methyl-2-(E)-butenyl 4-diphosphate + H+ + NADH => Dimethylallyl diphosphate + H2O + NAD+  (cytosol)
   Genes: WP_019080551.1 or NFO_RS11090

8. Dimethylallyl-diphosphate:aspulvinone-E dimethylallyltransferase (DMADPMAT)
   Aspulvinone E + 2 Dimethylallyl diphosphate <=> Aspulvinone H + 2 Diphosphate  (cytosol)
   Genes: NFO_RS08065

9. 4-hydroxy-3-methylbut-2-enyl diphosphate reductase (NADP), reversible (DMPPS2r), EC 1.17.1.2
   1-hydroxy-2-methyl-2-(E)-butenyl 4-diphosphate + H+ + NADPH <=> Dimethylallyl diphosphate + H2O + NADP+  (cytosol)
   Genes: NFO_RS11090 or WP_019080551.1

10. dimethylallyl-diphosphate:leachianone-G 2-dimethylallyltransferase (LCNGDMAT)
   Dimethylallyl diphosphate + Leachianone G <=> Diphosphate + Sophoraflavanone G  (cytosol)
   Genes: NFO_RS12245

11. dimethylallyl-diphosphate:naringenin 8-dimethylallyltransferase (NGNDMAT)
   Dimethylallyl diphosphate + Naringenin <=> Flavaprenin + Diphosphate  (cytosol)
   Genes: WP_019080284.1 or NFO_RS09270

12. 1-hydroxy-2-methyl-2-(E)-butenyl 4-diphosphate reductase (ipdp) (IPDPS), EC 1.17.1.2
   1-hydroxy-2-methyl-2-(E)-butenyl 4-diphosphate + H+ + NADH => H2O + Isopentenyl diphosphate + NAD+  (cytosol)
   Genes: NFO_RS11090 or WP_019080551.1

13. geranylgeranyltranstransferase (GGTT), EC 2.5.1.81
   2-trans,6-trans,10-trans-geranylgeranyl diphosphate(3-) + Isopentenyl diphosphate => all-trans-Pentaprenyl diphosphate + Diphosphate  (cytosol)
   Genes: NFO_RS12040 or WP_019080694.1

14. trans-pentaprenyltranstransferase (PPTT), EC 2.5.1.90
   Isopentenyl diphosphate + all-trans-Pentaprenyl diphosphate => all-trans-Hexaprenyl diphosphate + Diphosphate  (cytosol)
   Genes: NFO_RS12040 or WP_019080694.1

15. trans-hexaprenyltranstransferase (HEXTT), EC 2.5.1.30
   all-trans-Hexaprenyl diphosphate + Isopentenyl diphosphate => all-trans-Heptaprenyl diphosphate + Diphosphate  (cytosol)
   Genes: NFO_RS12040 or WP_019080694.1

16. all-trans-Heptaprenyltransferase (HETT), EC 2.5.1.90
   all-trans-Heptaprenyl diphosphate + Isopentenyl diphosphate => all-trans-Octaprenyl diphosphate + Diphosphate  (cytosol)
   Genes: NFO_RS12040 or WP_019080694.1

17. isopentenyl-diphosphateNAD(P)+ oxidoreductase (IPDPS2), EC 1.17.1.2
   1-hydroxy-2-methyl-2-(E)-butenyl 4-diphosphate + H+ + NADPH => H2O + Isopentenyl diphosphate + NADP+  (cytosol)
   Genes: WP_019080551.1 or NFO_RS11090

18. S-prenyl-L-cysteine:oxygen oxidoreductase (PCYSOR)
   H2O + O2 + Prenyl-L-cysteine => L-cysteine + Hydrogen peroxide + Prenal  (cytosol)
   Genes: WP_019080704.1

19. solanesyl-diphosphate:4-hydroxybenzoate nonaprenyltransferase (SDPNPT)
   4-hydroxybenzoate + all-trans-Nonaprenyl diphosphate; solanesyl diphosphate <=> Nonaprenyl-4-hydroxybenzoate + Diphosphate  (cytosol)
   Genes: NFO_RS08065